Organism: Tannerella forsythia
Category: Metabolite Pathway / Metabolic
Propagated by homology from SMP0653498

Description:
The metabolism of 1-Acyl-sn-glycero-3-phosphoethanolamine compounds represents a tightly coordinated sequence of biosynthetic and degradative processes that connect lipid metabolism with central carbon pathways such as glycolysis. The pathway typically begins with the formation of glycerol 3-phosphate, generated through the NADPH-dependent reduction of dihydroxyacetone phosphate (DHAP) by glycerol-3-phosphate dehydrogenase, linking the lipid pathway to glycolytic intermediates. This glycerol 3-phosphate then serves as a foundational scaffold for phospholipid biosynthesis. In the first acylation step, glycerol-3-phosphate acyltransferase transfers an acyl group from a corresponding acyl-CoA (such as lauroyl-, myristoyl-, or palmitoyl-CoA) to the sn-1 position, producing a lysophosphatidic acid (LysoPA) species. A second acyl chain, typically unsaturated, is added at the sn-2 position by 1-acylglycerol-3-phosphate O-acyltransferase, forming a fully acylated phosphatidic acid (PA). This PA is then activated by CDP-diglyceride synthetase using cytidine triphosphate (CTP) to yield CDP-diacylglycerol (CDP-DG), a key intermediate in the biosynthesis of phospholipids. Through the action of phosphatidylserine synthase, L-serine is incorporated to form phosphatidylserine (PS), which is subsequently decarboxylated by phosphatidylserine decarboxylase to produce phosphatidylethanolamine (PE). This PE can then undergo N-acylation of its ethanolamine headgroup, catalyzed by phospholipase A1, which transfers an additional acyl group (often saturated) from an acyl-CoA to form 1-Acyl-sn-glycero-3-phosphoethanolamine (N-acyl-PE). At this point, the N-acyl-PE molecule may function as a membrane-associated signaling or structural lipid. However, it can also be routed back into central metabolism. Glycerophosphoryl diester phosphodiesterase hydrolyzes the compound to yield 1-acyl-sn-glycerol 3-phosphate, ethanolamine, and a proton. The liberated ethanolamine is further catabolized by ethanolamine ammonia-lyase, which converts it into acetaldehyde and ammonia. Acetaldehyde is then oxidized by acetaldehyde dehydrogenase in the presence of NAD⁺ and Coenzyme A to form acetyl-CoA, a core metabolic intermediate that feeds directly into the TCA cycle or glycolysis via the acetyl-CoA.

Pathway: 1-Acyl-sn-glycero-3-phosphoglycerol (N-C14:1) metabolism (SMP0693033)